Cardiolipin Biosynthesis CL(22:5(4Z,7Z,10Z,13Z,16Z)/18:4(6Z,9Z,12Z,15Z)/18:2(9Z,12Z)/18:0) (SMP0327163)

Organism: Mus musculus
Category: Metabolite Pathway / Metabolic

Description:
Cardiolipin (CL) is an important component of the inner mitochondrial membrane where it constitutes about 20% of the total lipid composition. It is essential for the optimal function of numerous enzymes that are involved in mitochondrial energy metabolism (Wikipedia). Cardiolipin biosynthesis occurs mainly in the mitochondria, but there also exists an alternative synthesis route for CDP-diacylglycerol that takes place in the endoplasmic reticulum. This second route may supplement this pathway. All membrane-localized enzymes are coloured dark green in the image. First, dihydroxyacetone phosphate (or glycerone phosphate) from glycolysis is used by the cytosolic enzyme glycerol-3-phosphate dehydrogenase [NAD(+)] to synthesize sn-glycerol 3-phosphate. Second, the mitochondrial outer membrane enzyme glycerol-3-phosphate acyltransferase esterifies an acyl-group to the sn-1 position of sn-glycerol 3-phosphate to form 1-acyl-sn-glycerol 3-phosphate (lysophosphatidic acid or LPA). Third, the enzyme 1-acyl-sn-glycerol-3-phosphate acyltransferase converts LPA into phosphatidic acid (PA or 1,2-diacyl-sn-glycerol 3-phosphate) by esterifying an acyl-group to the sn-2 position of the glycerol backbone. PA is then transferred to the inner mitochondrial membrane to continue cardiolipin synthesis. Fourth, magnesium-dependent phosphatidate cytidylyltransferase catalyzes the conversion of PA into CDP-diacylglycerol. Fifth, CDP-diacylglycerol--glycerol-3-phosphate 3-phosphatidyltransferase synthesizes phosphatidylglycerophosphate (PGP). Sixth, phosphatidylglycerophosphatase and protein-tyrosine phosphatase dephosphorylates PGP to form phosphatidylglycerol (PG). Last, cardiolipin synthase catalyzes the synthesis of cardiolipin by transferring a phosphatidyl group from a second CDP-diacylglycerol to PG. It requires a divalent metal cation cofactor.

Reactions among these elements:
1. Dihydroxyacetone phosphate + NADH => Glycerol 3-phosphate + NAD; catalysed by Glycerol-3-phosphate dehydrogenase [NAD(+)], cytoplasmic (Gpd1)
2. Osbondoyl-CoA + Glycerol 3-phosphate => Coenzyme A + LysoPA(22:5(4Z,7Z,10Z,13Z,16Z)/0:0); catalysed by Glycerol-3-phosphate acyltransferase (Gpam)

Proteins:
Glycerol-3-phosphate dehydrogenase [NAD(+)], cytoplasmic (Gpd1, P13707); Glycerol-3-phosphate dehydrogenase [NAD(+)], cytoplasmic (Gpd1, Q5DTS5); 1-Acyl-sn-glycerol-3-phosphate acyltransferase epsilon (Agpat5, Q9D1E8); 1-acyl-sn-glycerol-3-phosphate acyltransferase epsilon (Agpat5, Q8CGN6); Phosphatidate cytidylyltransferase 2 (Cds2, Q99L43); Phosphatidate cytidylyltransferase 2 (Cds2, Q6NSU1); CDP-diacylglycerol--glycerol-3-phosphate 3-phosphatidyltransferase, mitochondrial (Pgs1, Q8BHF7); CDP-diacylglycerol--glycerol-3-phosphate 3-phosphatidyltransferase, mitochondrial (Pgs1, Q8R4R7); Phosphatidylglycerophosphatase and protein-tyrosine phosphatase 1 (Ptpmt1, Q66GT5); Phosphatidylglycerophosphatase and protein-tyrosine phosphatase 1 (Ptpmt1, Q9D622); Glycerol-3-phosphate acyltransferase; Cardiolipin synthase

Genes in the diagram:
Gpam, Crls1

Metabolites:
CDP-DG(18:2(9Z,12Z)/18:0); Coenzyme A; Cytidine monophosphate; Cytidine triphosphate; Dihydroxyacetone phosphate; Glycerol 3-phosphate; Hydrogen Ion; LysoPA(22:5(4Z,7Z,10Z,13Z,16Z)/0:0); NAD; NADH; Osbondoyl-CoA; PA(22:5(4Z,7Z,10Z,13Z,16Z)/18:4(6Z,9Z,12Z,15Z)); PG(16:0/16:0); Phosphate; Pyrophosphate; Stearidonoyl-CoA; Water

References:
PMID 3027100, PMID 3755721, PMID 3015943, PMID 1721057, PMID 16682971, PMID 16141072